One subsystem of blankName (QuantitativeBiology/ai-hackathon-humangem), a genome-scale metabolic model of Homo sapiens: 66 reactions and 68 genes.

1. MAR02029, EC 1.14.14.1
   2 H+ + O2 + testosterone => 19-hydroxytestosterone + H2O  (cytosol)
   Genes: CYP3A43 or CYP2D6 or CYP3A5 or CYP2C18 or CYP2E1 or CYP2J2 or CYP19A1 or CYP1B1 or CYP2C9 or CYP2C8 or CYP1A1 or CYP1A2 or CYP4B1 or CYP2U1 or CYP3A4 or CYP3A7 or CYP2C19 or CYP2S1 or CYP4F11 or CYP4Z1 or CYP4F12 or CYP4X1 or CYP4F8 or CYP2B6 or CYP2F1 or CYP2A13 or CYP2A7 or CYP2A6

2. MAR02030, EC 1.14.14.1
   19-hydroxytestosterone + 2 H+ + O2 => 19-oxo-testosterone + 2 H2O  (cytosol)
   Genes: CYP3A43 or CYP2D6 or CYP3A5 or CYP2C18 or CYP2E1 or CYP2J2 or CYP19A1 or CYP1B1 or CYP2C9 or CYP2C8 or CYP1A1 or CYP1A2 or CYP4B1 or CYP2U1 or CYP3A4 or CYP3A7 or CYP2C19 or CYP2S1 or CYP4F11 or CYP4Z1 or CYP4F12 or CYP4X1 or CYP4F8 or CYP2B6 or CYP2F1 or CYP2A13 or CYP2A7 or CYP2A6

3. MAR02031, EC 1.14.14.1
   19-oxo-testosterone + NADPH + O2 => estradiol-17beta + formate + H2O + NADP+  (cytosol)
   Genes: CYP3A43 or CYP2D6 or CYP3A5 or CYP2C18 or CYP2E1 or CYP2J2 or CYP19A1 or CYP1B1 or CYP2C9 or CYP2C8 or CYP1A1 or CYP1A2 or CYP4B1 or CYP2U1 or CYP3A4 or CYP3A7 or CYP2C19 or CYP2S1 or CYP4F11 or CYP4Z1 or CYP4F12 or CYP4X1 or CYP4F8 or CYP2B6 or CYP2F1 or CYP2A13 or CYP2A7 or CYP2A6

4. MAR02042, EC 1.14.14.1
   estradiol-17beta + H+ + NADPH + O2 => 2-hydroxyestradiol-17beta + H2O + NADP+  (cytosol)
   Genes: CYP3A43 or CYP2D6 or CYP3A5 or CYP2C18 or CYP2E1 or CYP2J2 or CYP19A1 or CYP1B1 or CYP2C9 or CYP2C8 or CYP1A1 or CYP1A2 or CYP4B1 or CYP2U1 or CYP3A4 or CYP3A7 or CYP2C19 or CYP2S1 or CYP4F11 or CYP4Z1 or CYP4F12 or CYP4X1 or CYP4F8 or CYP2B6 or CYP2F1 or CYP2A13 or CYP2A7 or CYP2A6
   Evidence: PMID 9380738

5. MAR02044, EC 2.1.1.6
   2-hydroxy-3-methoxy-17beta-estradiol + H+ + SAH <=> 2-hydroxyestradiol-17beta + SAM  (cytosol)
   Genes: COMT or LRRC51
   Evidence: PMID 9380738, 11559542, 9380738, 11559542, 11559542, 9380738, 9380738, 11559542

6. MAR02045, EC 2.1.1.6
   2-hydroxyestradiol-17beta + SAM <=> 2-methoxyestradiol-17beta + H+ + SAH  (cytosol)
   Genes: COMT or LRRC51
   Evidence: PMID 11559542

7. MAR02099, EC 1.11.1.7, 1.11.1.8, 1.11.2.2
   17beta-estradiol-2,3-semiquinone + 2 H2O <=> 2-hydroxyestradiol-17beta + H+ + H2O2  (cytosol)
   Genes: MPO or TPO or PRDX6 or EPX or LPO

8. MAR02046, EC 1.14.13.67
   estradiol-17beta + H+ + NADPH + O2 => 4-hydroxy-17beta-estradiol + H2O + NADP+  (cytosol)
   Genes: CYP3A4
   Evidence: PMID 1449532, 9380738, 9380738, 1449532, 1449532, 9380738, 9380738, 1449532

9. MAR02048, EC 2.1.1.6
   4-hydroxy-17beta-estradiol + SAM <=> 4-methoxy-17beta-estradiol + H+ + SAH  (cytosol)
   Genes: COMT or LRRC51
   Evidence: PMID 9380738, 11559542, 11559542, 11559542, 11559542, 9380738, 9380738, 9380738

10. MAR02088, EC 1.11.1.7, 1.11.1.8, 1.11.2.2
   17beta-estradiol-3,4-semiquinone + 2 H2O <=> 4-hydroxy-17beta-estradiol + H2O2  (cytosol)
   Genes: MPO or TPO or PRDX6 or EPX or LPO

11. 19-hydroxyandrostenedione,NADPH---hemoprotein reductase:oxygen 19-oxidoreductase, EC 1.14.14.1
   4-androstene-3,17-dione + 2 H+ + O2 => 19-hydroxyandrostenedione + H2O  (cytosol)
   Genes: CYP3A43 or CYP2D6 or CYP3A5 or CYP2C18 or CYP2E1 or CYP2J2 or CYP19A1 or CYP1B1 or CYP2C9 or CYP2C8 or CYP1A1 or CYP1A2 or CYP4B1 or CYP2U1 or CYP3A4 or CYP3A7 or CYP2C19 or CYP2S1 or CYP4F11 or CYP4Z1 or CYP4F12 or CYP4X1 or CYP4F8 or CYP2B6 or CYP2F1 or CYP2A13 or CYP2A7 or CYP2A6

12. MAR02033, EC 1.14.14.1
   19-hydroxyandrostenedione + 2 H+ + O2 => 19-oxoandrostenedione + 2 H2O  (cytosol)
   Genes: CYP3A43 or CYP2D6 or CYP3A5 or CYP2C18 or CYP2E1 or CYP2J2 or CYP19A1 or CYP1B1 or CYP2C9 or CYP2C8 or CYP1A1 or CYP1A2 or CYP4B1 or CYP2U1 or CYP3A4 or CYP3A7 or CYP2C19 or CYP2S1 or CYP4F11 or CYP4Z1 or CYP4F12 or CYP4X1 or CYP4F8 or CYP2B6 or CYP2F1 or CYP2A13 or CYP2A7 or CYP2A6

13. 19-oxoandrostenedione,NADPH---hemoprotein reductase:oxygen oxidoreductase (aromatizing, formate-forming), EC 1.14.14.1
   19-oxoandrostenedione + NADPH + O2 => estrone + formate + H2O + NADP+  (cytosol)
   Genes: CYP3A43 or CYP2D6 or CYP3A5 or CYP2C18 or CYP2E1 or CYP2J2 or CYP19A1 or CYP1B1 or CYP2C9 or CYP2C8 or CYP1A1 or CYP1A2 or CYP4B1 or CYP2U1 or CYP3A4 or CYP3A7 or CYP2C19 or CYP2S1 or CYP4F11 or CYP4Z1 or CYP4F12 or CYP4X1 or CYP4F8 or CYP2B6 or CYP2F1 or CYP2A13 or CYP2A7 or CYP2A6

14. Estradiol-17beta:NADP+ 17-oxidoreductase, EC 1.1.1.62
   estrone + H+ + NADPH => estradiol-17beta + NADP+  (cytosol)
   Genes: HSD17B6 or HSD17B2 or HSD17B1 or HSD17B7 or HSD17B12 or HSD17B11 or HSD17B8
   Evidence: PMID 19027824

15. 3'-Phosphoadenylylsulfate:estrone 3-sulfotransferase, EC 2.8.2.4
   estrone + PAPS => estrone 3-sulfate + H+ + PAP  (cytosol)
   Genes: SULT1E1 or SULT1A1 or SULT1A3

16. Estrone 3-sulfate sulfohydrolase, EC 3.1.6.1, 3.1.6.2
   estrone 3-sulfate + H2O => estrone + H+ + sulfate  (cytosol)
   Genes: ARSD or STS or ARSL

17. MAR02049, EC 1.14.13.67
   estrone + H+ + NADPH + O2 => 4-hydroxyestrone + H2O + NADP+  (cytosol)
   Genes: CYP3A4
   Evidence: PMID 9380738, 1449532, 9380738, 9380738, 9380738, 1449532, 1449532, 1449532

18. MAR02052, EC 2.1.1.6
   4-hydroxyestrone + SAM <=> 4-methoxyestrone + H+ + SAH  (cytosol)
   Genes: COMT or LRRC51
   Evidence: PMID 9380738, 11559542, 11559542, 11559542, 9380738, 11559542, 9380738, 9380738

19. MAR02076, EC 1.11.1.7, 1.11.1.8, 1.11.2.2
   4-hydroxyestrone + H+ + H2O2 <=> estrone-3,4-semiquinone + 2 H2O  (cytosol)
   Genes: MPO or TPO or PRDX6 or EPX or LPO

20. MAR02079
   estrone-3,4-semiquinone + O2 => estrone-3,4-quinone + H+ + O2-  (cytosol)
   Evidence: PMID 9380738, 9380738, 9380738

21. MAR02083, EC 2.5.1.18
   4-hydroxyestrone-2-S-glutathione <=> estrone-3,4-quinone + GSH  (cytosol)
   Genes: MGST1 or GSTO2 or GSTP1 or MGST2 or GSTZ1 or GSTT2B or GSTM1 or GSTM5 or GSTM3 or MGST3 or GSTO1 or HPGDS or GSTM4 or GSTA4 or GSTA3 or GSTA5 or GSTK1 or GSTM2 or GSTA1 or GSTA2
   Evidence: PMID 9380738, 12119004, 12119004, 12119004, 9380738, 12119004, 9380738, 9380738

22. MAR02068, EC 2.5.1.18
   2-hydroxyestrone-1-S-glutathione <=> estrone-2,3-quinone + GSH  (cytosol)
   Genes: MGST1 or GSTO2 or GSTP1 or MGST2 or GSTZ1 or GSTT2B or GSTM1 or GSTM5 or GSTM3 or MGST3 or GSTO1 or HPGDS or GSTM4 or GSTA4 or GSTA3 or GSTA5 or GSTK1 or GSTM2 or GSTA1 or GSTA2
   Evidence: PMID 9380738, 12119004, 12119004, 12119004, 12119004, 9380738, 9380738, 9380738

23. MAR02072, EC 2.5.1.18
   2-hydroxyestrone-4-S-glutathione <=> estrone-2,3-quinone + GSH  (cytosol)
   Genes: MGST1 or GSTO2 or GSTP1 or MGST2 or GSTZ1 or GSTT2B or GSTM1 or GSTM5 or GSTM3 or MGST3 or GSTO1 or HPGDS or GSTM4 or GSTA4 or GSTA3 or GSTA5 or GSTK1 or GSTM2 or GSTA1 or GSTA2
   Evidence: PMID 9380738

24. MAR02095, EC 2.5.1.18
   17beta-estradiol-3,4-quinone + GSH <=> 4-hydroxy-17beta-estradiol-2-S-glutathione  (cytosol)
   Genes: MGST1 or GSTO2 or GSTP1 or MGST2 or GSTZ1 or GSTT2B or GSTM1 or GSTM5 or GSTM3 or MGST3 or GSTO1 or HPGDS or GSTM4 or GSTA4 or GSTA3 or GSTA5 or GSTK1 or GSTM2 or GSTA1 or GSTA2
   Evidence: PMID 12119004, 9380738, 9380738, 12119004, 9380738, 12119004, 9380738, 12119004

25. MAR02106, EC 2.5.1.18
   17beta-estradiol-2,3-quinone + GSH <=> 2-hydroxy-17beta-estradiol-4-S-glutathione  (cytosol)
   Genes: MGST1 or GSTO2 or GSTP1 or MGST2 or GSTZ1 or GSTT2B or GSTM1 or GSTM5 or GSTM3 or MGST3 or GSTO1 or HPGDS or GSTM4 or GSTA4 or GSTA3 or GSTA5 or GSTK1 or GSTM2 or GSTA1 or GSTA2
   Evidence: PMID 9705753

26. MAR02110, EC 2.5.1.18
   17beta-estradiol-2,3-quinone + GSH <=> 2-hydroxy-17beta-estradiol-1-S-glutathione  (cytosol)
   Genes: MGST1 or GSTO2 or GSTP1 or MGST2 or GSTZ1 or GSTT2B or GSTM1 or GSTM5 or GSTM3 or MGST3 or GSTO1 or HPGDS or GSTM4 or GSTA4 or GSTA3 or GSTA5 or GSTK1 or GSTM2 or GSTA1 or GSTA2
   Evidence: PMID 9380738

27. MAR02053, EC 1.14.14.1
   estrone + H+ + NADPH + O2 => 16alpha-hydroxyestrone + H2O + NADP+  (cytosol)
   Genes: CYP3A43 or CYP2D6 or CYP3A5 or CYP2C18 or CYP2E1 or CYP2J2 or CYP19A1 or CYP1B1 or CYP2C9 or CYP2C8 or CYP1A1 or CYP1A2 or CYP4B1 or CYP2U1 or CYP3A4 or CYP3A7 or CYP2C19 or CYP2S1 or CYP4F11 or CYP4Z1 or CYP4F12 or CYP4X1 or CYP4F8 or CYP2B6 or CYP2F1 or CYP2A13 or CYP2A7 or CYP2A6
   Evidence: PMID 12038704, 10337002

28. MAR02055, EC 1.14.13.67
   estrone + H+ + NADPH + O2 => 2-hydroxyestrone + H2O + NADP+  (cytosol)
   Genes: CYP3A4
   Evidence: PMID 9380738, 1449532, 9380738, 1449532, 9380738, 1449532, 9380738, 1449532

29. S-adenosyl-L-methionine:2-Hydroxyestrone O-methyltransferase, EC 2.1.1.6
   2-hydroxyestrone + SAM <=> 2-methoxyestrone + H+ + SAH  (cytosol)
   Genes: COMT or LRRC51
   Evidence: PMID 11559542, 9380738, 11559542, 9380738, 9380738, 11559542, 11559542, 9380738

30. MAR02060, EC 2.1.1.6
   2-hydroxy-3-methoxyestrone + H+ + SAH <=> 2-hydroxyestrone + SAM  (cytosol)
   Genes: COMT or LRRC51
   Evidence: PMID 9380738, 9380738, 11559542, 11559542, 9380738, 9380738, 11559542, 11559542

31. MAR02061, EC 1.11.1.7, 1.11.1.8, 1.11.2.2
   2-hydroxyestrone + H+ + H2O2 <=> estrone-2,3-semiquinone + 2 H2O  (cytosol)
   Genes: MPO or TPO or PRDX6 or EPX or LPO

32. MAR02064
   estrone-2,3-semiquinone + O2 => estrone-2,3-quinone + H+ + O2-  (cytosol)
   Evidence: PMID 9380738, 9380738, 9380738

33. MAR02043, EC 1.14.14.1
   estradiol-17beta + H+ + NADPH + O2 => 2-hydroxyestradiol-17beta + H2O + NADP+  (endoplasmic reticulum)
   Genes: CYP3A43 or CYP2D6 or CYP3A5 or CYP2C18 or CYP2E1 or CYP2J2 or CYP19A1 or CYP1B1 or CYP2C9 or CYP2C8 or CYP1A1 or CYP1A2 or CYP4B1 or CYP2U1 or CYP3A4 or CYP3A7 or CYP2C19 or CYP2S1 or CYP4F11 or CYP4Z1 or CYP4F12 or CYP4X1 or CYP4F8 or CYP2B6 or CYP2F1 or CYP2A13 or CYP2A7 or CYP2A6
   Evidence: PMID 9380738

34. MAR02047, EC 1.14.13.67
   estradiol-17beta + H+ + NADPH + O2 => 4-hydroxy-17beta-estradiol + H2O + NADP+  (endoplasmic reticulum)
   Genes: CYP3A4
   Evidence: PMID 1449532, 9380738, 9380738, 1449532, 1449532, 9380738, 9380738, 1449532

35. MAR02050, EC 1.14.13.67
   estrone + H+ + NADPH + O2 => 4-hydroxyestrone + H2O + NADP+  (lysosome)
   Genes: CYP3A4
   Evidence: PMID 9380738, 1449532, 9380738, 9380738, 9380738, 1449532, 1449532, 1449532

36. MAR02077, EC 1.11.1.7, 1.11.1.8, 1.11.2.2
   4-hydroxyestrone + H+ + H2O2 <=> estrone-3,4-semiquinone + 2 H2O  (lysosome)
   Genes: MPO or TPO or PRDX6 or EPX or LPO

37. MAR02051, EC 1.14.13.67
   estrone + H+ + NADPH + O2 => 4-hydroxyestrone + H2O + NADP+  (endoplasmic reticulum)
   Genes: CYP3A4
   Evidence: PMID 9380738, 1449532, 9380738, 9380738, 9380738, 1449532, 1449532, 1449532

38. MAR02078, EC 1.11.1.7, 1.11.1.8, 1.11.2.2
   4-hydroxyestrone + H+ + H2O2 <=> estrone-3,4-semiquinone + 2 H2O  (endoplasmic reticulum)
   Genes: MPO or TPO or PRDX6 or EPX or LPO

39. MAR02054, EC 1.14.14.1
   estrone + H+ + NADPH + O2 => 16alpha-hydroxyestrone + H2O + NADP+  (endoplasmic reticulum)
   Genes: CYP3A43 or CYP2D6 or CYP3A5 or CYP2C18 or CYP2E1 or CYP2J2 or CYP19A1 or CYP1B1 or CYP2C9 or CYP2C8 or CYP1A1 or CYP1A2 or CYP4B1 or CYP2U1 or CYP3A4 or CYP3A7 or CYP2C19 or CYP2S1 or CYP4F11 or CYP4Z1 or CYP4F12 or CYP4X1 or CYP4F8 or CYP2B6 or CYP2F1 or CYP2A13 or CYP2A7 or CYP2A6
   Evidence: PMID 12038704, 10337002

40. MAR02056, EC 1.14.13.67
   estrone + H+ + NADPH + O2 => 2-hydroxyestrone + H2O + NADP+  (lysosome)
   Genes: CYP3A4
   Evidence: PMID 9380738, 1449532, 9380738, 1449532, 9380738, 1449532, 9380738, 1449532

41. MAR02062, EC 1.11.1.7, 1.11.1.8, 1.11.2.2
   2-hydroxyestrone + H+ + H2O2 <=> estrone-2,3-semiquinone + 2 H2O  (lysosome)
   Genes: MPO or TPO or PRDX6 or EPX or LPO

42. MAR02057, EC 1.14.13.67
   estrone + H+ + NADPH + O2 => 2-hydroxyestrone + H2O + NADP+  (endoplasmic reticulum)
   Genes: CYP3A4
   Evidence: PMID 9380738, 1449532, 9380738, 1449532, 9380738, 1449532, 9380738, 1449532

43. S-adenosyl-L-methionine:2-Hydroxyestrone O-methyltransferase, EC 2.1.1.6
   2-hydroxyestrone + SAM <=> 2-methoxyestrone + H+ + SAH  (endoplasmic reticulum)
   Genes: COMT or LRRC51
   Evidence: PMID 11559542, 9380738, 11559542, 9380738, 9380738, 11559542, 11559542, 9380738

44. MAR02063, EC 1.11.1.7, 1.11.1.8, 1.11.2.2
   2-hydroxyestrone + H+ + H2O2 <=> estrone-2,3-semiquinone + 2 H2O  (endoplasmic reticulum)
   Genes: MPO or TPO or PRDX6 or EPX or LPO

45. MAR02069, EC 2.5.1.18
   2-hydroxyestrone-1-S-glutathione <=> estrone-2,3-quinone + GSH  (mitochondria)
   Genes: MGST1 or GSTO2 or GSTP1 or MGST2 or GSTZ1 or GSTT2B or GSTM1 or GSTM5 or GSTM3 or MGST3 or GSTO1 or HPGDS or GSTM4 or GSTA4 or GSTA3 or GSTA5 or GSTK1 or GSTM2 or GSTA1 or GSTA2
   Evidence: PMID 9380738, 12119004, 12119004, 12119004, 12119004, 9380738, 9380738, 9380738

46. MAR02073, EC 2.5.1.18
   2-hydroxyestrone-4-S-glutathione <=> estrone-2,3-quinone + GSH  (mitochondria)
   Genes: MGST1 or GSTO2 or GSTP1 or MGST2 or GSTZ1 or GSTT2B or GSTM1 or GSTM5 or GSTM3 or MGST3 or GSTO1 or HPGDS or GSTM4 or GSTA4 or GSTA3 or GSTA5 or GSTK1 or GSTM2 or GSTA1 or GSTA2
   Evidence: PMID 9380738

47. MAR02084, EC 2.5.1.18
   4-hydroxyestrone-2-S-glutathione <=> estrone-3,4-quinone + GSH  (mitochondria)
   Genes: MGST1 or GSTO2 or GSTP1 or MGST2 or GSTZ1 or GSTT2B or GSTM1 or GSTM5 or GSTM3 or MGST3 or GSTO1 or HPGDS or GSTM4 or GSTA4 or GSTA3 or GSTA5 or GSTK1 or GSTM2 or GSTA1 or GSTA2
   Evidence: PMID 9380738, 12119004, 12119004, 12119004, 9380738, 12119004, 9380738, 9380738

48. MAR02096, EC 2.5.1.18
   17beta-estradiol-3,4-quinone + GSH <=> 4-hydroxy-17beta-estradiol-2-S-glutathione  (mitochondria)
   Genes: MGST1 or GSTO2 or GSTP1 or MGST2 or GSTZ1 or GSTT2B or GSTM1 or GSTM5 or GSTM3 or MGST3 or GSTO1 or HPGDS or GSTM4 or GSTA4 or GSTA3 or GSTA5 or GSTK1 or GSTM2 or GSTA1 or GSTA2
   Evidence: PMID 12119004, 9380738, 9380738, 12119004, 9380738, 12119004, 9380738, 12119004

49. MAR02107, EC 2.5.1.18
   17beta-estradiol-2,3-quinone + GSH <=> 2-hydroxy-17beta-estradiol-4-S-glutathione  (mitochondria)
   Genes: MGST1 or GSTO2 or GSTP1 or MGST2 or GSTZ1 or GSTT2B or GSTM1 or GSTM5 or GSTM3 or MGST3 or GSTO1 or HPGDS or GSTM4 or GSTA4 or GSTA3 or GSTA5 or GSTK1 or GSTM2 or GSTA1 or GSTA2
   Evidence: PMID 9705753

50. MAR02111, EC 2.5.1.18
   17beta-estradiol-2,3-quinone + GSH <=> 2-hydroxy-17beta-estradiol-1-S-glutathione  (mitochondria)
   Genes: MGST1 or GSTO2 or GSTP1 or MGST2 or GSTZ1 or GSTT2B or GSTM1 or GSTM5 or GSTM3 or MGST3 or GSTO1 or HPGDS or GSTM4 or GSTA4 or GSTA3 or GSTA5 or GSTK1 or GSTM2 or GSTA1 or GSTA2
   Evidence: PMID 9380738

51. MAR02070, EC 2.5.1.18
   2-hydroxyestrone-1-S-glutathione <=> estrone-2,3-quinone + GSH  (endoplasmic reticulum)
   Genes: MGST1 or GSTO2 or GSTP1 or MGST2 or GSTZ1 or GSTT2B or GSTM1 or GSTM5 or GSTM3 or MGST3 or GSTO1 or HPGDS or GSTM4 or GSTA4 or GSTA3 or GSTA5 or GSTK1 or GSTM2 or GSTA1 or GSTA2
   Evidence: PMID 9380738, 12119004, 12119004, 12119004, 12119004, 9380738, 9380738, 9380738

52. MAR02074, EC 2.5.1.18
   2-hydroxyestrone-4-S-glutathione <=> estrone-2,3-quinone + GSH  (endoplasmic reticulum)
   Genes: MGST1 or GSTO2 or GSTP1 or MGST2 or GSTZ1 or GSTT2B or GSTM1 or GSTM5 or GSTM3 or MGST3 or GSTO1 or HPGDS or GSTM4 or GSTA4 or GSTA3 or GSTA5 or GSTK1 or GSTM2 or GSTA1 or GSTA2
   Evidence: PMID 9380738

53. MAR02085, EC 2.5.1.18
   4-hydroxyestrone-2-S-glutathione <=> estrone-3,4-quinone + GSH  (endoplasmic reticulum)
   Genes: MGST1 or GSTO2 or GSTP1 or MGST2 or GSTZ1 or GSTT2B or GSTM1 or GSTM5 or GSTM3 or MGST3 or GSTO1 or HPGDS or GSTM4 or GSTA4 or GSTA3 or GSTA5 or GSTK1 or GSTM2 or GSTA1 or GSTA2
   Evidence: PMID 9380738, 12119004, 12119004, 12119004, 9380738, 12119004, 9380738, 9380738

54. MAR02097, EC 2.5.1.18
   17beta-estradiol-3,4-quinone + GSH <=> 4-hydroxy-17beta-estradiol-2-S-glutathione  (endoplasmic reticulum)
   Genes: MGST1 or GSTO2 or GSTP1 or MGST2 or GSTZ1 or GSTT2B or GSTM1 or GSTM5 or GSTM3 or MGST3 or GSTO1 or HPGDS or GSTM4 or GSTA4 or GSTA3 or GSTA5 or GSTK1 or GSTM2 or GSTA1 or GSTA2
   Evidence: PMID 12119004, 9380738, 9380738, 12119004, 9380738, 12119004, 9380738, 12119004

55. MAR02108, EC 2.5.1.18
   17beta-estradiol-2,3-quinone + GSH <=> 2-hydroxy-17beta-estradiol-4-S-glutathione  (endoplasmic reticulum)
   Genes: MGST1 or GSTO2 or GSTP1 or MGST2 or GSTZ1 or GSTT2B or GSTM1 or GSTM5 or GSTM3 or MGST3 or GSTO1 or HPGDS or GSTM4 or GSTA4 or GSTA3 or GSTA5 or GSTK1 or GSTM2 or GSTA1 or GSTA2
   Evidence: PMID 9705753

56. MAR02112, EC 2.5.1.18
   17beta-estradiol-2,3-quinone + GSH <=> 2-hydroxy-17beta-estradiol-1-S-glutathione  (endoplasmic reticulum)
   Genes: MGST1 or GSTO2 or GSTP1 or MGST2 or GSTZ1 or GSTT2B or GSTM1 or GSTM5 or GSTM3 or MGST3 or GSTO1 or HPGDS or GSTM4 or GSTA4 or GSTA3 or GSTA5 or GSTK1 or GSTM2 or GSTA1 or GSTA2
   Evidence: PMID 9380738

57. MAR02071, EC 2.5.1.18
   2-hydroxyestrone-1-S-glutathione <=> estrone-2,3-quinone + GSH  (peroxisome)
   Genes: MGST1 or GSTO2 or GSTP1 or MGST2 or GSTZ1 or GSTT2B or GSTM1 or GSTM5 or GSTM3 or MGST3 or GSTO1 or HPGDS or GSTM4 or GSTA4 or GSTA3 or GSTA5 or GSTK1 or GSTM2 or GSTA1 or GSTA2
   Evidence: PMID 9380738, 12119004, 12119004, 12119004, 12119004, 9380738, 9380738, 9380738

58. MAR02075, EC 2.5.1.18
   2-hydroxyestrone-4-S-glutathione <=> estrone-2,3-quinone + GSH  (peroxisome)
   Genes: MGST1 or GSTO2 or GSTP1 or MGST2 or GSTZ1 or GSTT2B or GSTM1 or GSTM5 or GSTM3 or MGST3 or GSTO1 or HPGDS or GSTM4 or GSTA4 or GSTA3 or GSTA5 or GSTK1 or GSTM2 or GSTA1 or GSTA2
   Evidence: PMID 9380738

59. MAR02086, EC 2.5.1.18
   4-hydroxyestrone-2-S-glutathione <=> estrone-3,4-quinone + GSH  (peroxisome)
   Genes: MGST1 or GSTO2 or GSTP1 or MGST2 or GSTZ1 or GSTT2B or GSTM1 or GSTM5 or GSTM3 or MGST3 or GSTO1 or HPGDS or GSTM4 or GSTA4 or GSTA3 or GSTA5 or GSTK1 or GSTM2 or GSTA1 or GSTA2
   Evidence: PMID 9380738, 12119004, 12119004, 12119004, 9380738, 12119004, 9380738, 9380738

60. MAR02098, EC 2.5.1.18
   17beta-estradiol-3,4-quinone + GSH <=> 4-hydroxy-17beta-estradiol-2-S-glutathione  (peroxisome)
   Genes: MGST1 or GSTO2 or GSTP1 or MGST2 or GSTZ1 or GSTT2B or GSTM1 or GSTM5 or GSTM3 or MGST3 or GSTO1 or HPGDS or GSTM4 or GSTA4 or GSTA3 or GSTA5 or GSTK1 or GSTM2 or GSTA1 or GSTA2
   Evidence: PMID 12119004, 9380738, 9380738, 12119004, 9380738, 12119004, 9380738, 12119004

61. MAR02109, EC 2.5.1.18
   17beta-estradiol-2,3-quinone + GSH <=> 2-hydroxy-17beta-estradiol-4-S-glutathione  (peroxisome)
   Genes: MGST1 or GSTO2 or GSTP1 or MGST2 or GSTZ1 or GSTT2B or GSTM1 or GSTM5 or GSTM3 or MGST3 or GSTO1 or HPGDS or GSTM4 or GSTA4 or GSTA3 or GSTA5 or GSTK1 or GSTM2 or GSTA1 or GSTA2
   Evidence: PMID 9705753

62. MAR02113, EC 2.5.1.18
   17beta-estradiol-2,3-quinone + GSH <=> 2-hydroxy-17beta-estradiol-1-S-glutathione  (peroxisome)
   Genes: MGST1 or GSTO2 or GSTP1 or MGST2 or GSTZ1 or GSTT2B or GSTM1 or GSTM5 or GSTM3 or MGST3 or GSTO1 or HPGDS or GSTM4 or GSTA4 or GSTA3 or GSTA5 or GSTK1 or GSTM2 or GSTA1 or GSTA2
   Evidence: PMID 9380738

63. MAR02089, EC 1.11.1.7, 1.11.1.8, 1.11.2.2
   17beta-estradiol-3,4-semiquinone + 2 H2O <=> 4-hydroxy-17beta-estradiol + H2O2  (lysosome)
   Genes: MPO or TPO or PRDX6 or EPX or LPO

64. MAR02091
   17beta-estradiol-3,4-semiquinone + O2 => 17beta-estradiol-3,4-quinone + O2-  (cytosol)
   Evidence: PMID 9380738, 9380738, 9380738

65. MAR02100, EC 1.11.1.7, 1.11.1.8, 1.11.2.2
   17beta-estradiol-2,3-semiquinone + 2 H2O <=> 2-hydroxyestradiol-17beta + H+ + H2O2  (lysosome)
   Genes: MPO or TPO or PRDX6 or EPX or LPO

66. MAR02102
   17beta-estradiol-2,3-semiquinone + O2 => 17beta-estradiol-2,3-quinone + H+ + O2-  (cytosol)
   Evidence: PMID 9380738, 9380738, 9380738

Genes: CYP3A43, CYP2D6, CYP3A5, CYP2C18, CYP2E1, CYP2J2, CYP19A1, CYP1B1, CYP2C9, CYP2C8, CYP1A1, CYP1A2, CYP4B1, CYP2U1, CYP3A4, CYP3A7, CYP2C19, CYP2S1, CYP4F11, CYP4Z1, CYP4F12, CYP4X1, CYP4F8, CYP2B6, CYP2F1, CYP2A13, CYP2A7, CYP2A6, HSD17B6, HSD17B2, HSD17B1, HSD17B7, HSD17B12, HSD17B11, HSD17B8, SULT1E1, SULT1A1, SULT1A3, ARSD, STS, ARSL, COMT, LRRC51, MPO, TPO, PRDX6, EPX, LPO, MGST1, GSTO2, GSTP1, MGST2, GSTZ1, GSTT2B, GSTM1, GSTM5, GSTM3, MGST3, GSTO1, HPGDS, GSTM4, GSTA4, GSTA3, GSTA5, GSTK1, GSTM2, GSTA1, GSTA2

Subsystem: Estrogen metabolism